Pentose phosphate pathway in an organism or community that the file does not name
Subsystem of MEint4252 (joshamilton/Hamilton_acI_2017), a genome-scale metabolic model of an organism or community that the file does not name. It holds 9 reactions and 8 genes.
The model file names no subsystems; reactions are grouped by the subsystem or pathway that their identifiers have in BiGG, VMH, KEGG or MetaCyc, so a group may be only a fragment of its pathway.

reaction | equation | compartment | EC | gene rule | PMID
D-Ribulose-5-phosphate 3-epimerase | D-Ribulose5-phosphate ⇌ D-Xylulose5-phosphate | cytosol | 5.1.3.1 | MEint4252_CDS_2144 | -
Sedoheptulose-7-phosphate:D-glyceraldehyde-3-phosphate | Glyceraldehyde3-phosphate + Sedoheptulose7-phosphate ⇌ ribose-5-phosphate + D-Xylulose5-phosphate | cytosol | 2.2.1.1 | MEint4252_CDS_1199 | -
ATP:D-ribose 5-phosphotransferase | D-Ribose ⇌ ribose-5-phosphate | cytosol | 2.7.1.15 | MEint4252_CDS_1985 | -
ATP:D-ribose-5-phosphate pyrophosphotransferase | ribose-5-phosphate ⇌ PRPP | cytosol | 2.7.6.1 | MEint4252_CDS_1675 | -
D-Glucono-1,5-lactone lactonohydrolase | Gluconolactone → GLCN | cytosol | 3.1.1.17 | MEint4252_CDS_1219 | -
Deoxyribokinase | deoxyribose-5-phosphate ⇌ Thyminose | cytosol | 2.7.1.15 | MEint4252_CDS_1985 | -
ATP:2-dehydro-3-deoxy-D-gluconate 6-phosphotransferase | 2-keto-3-deoxygluconate ⇌ 2-Keto-3-deoxy-6-phosphogluconate | cytosol | 2.7.1.178, 2.7.1.45 | MEint4252_CDS_1221 | -
2-Deoxy-D-ribose-5-phosphate acetaldehyde-lyase | deoxyribose-5-phosphate ⇌ Acetaldehyde + Glyceraldehyde3-phosphate | cytosol | 4.1.2.4 | MEint4252_CDS_1376 | -
Sedoheptulose-7-phosphate:D-glyceraldehyde-3-phosphate | Glyceraldehyde3-phosphate + Sedoheptulose7-phosphate ⇌ D-fructose-6-phosphate + D-Erythrose4-phosphate | cytosol | 2.2.1.2 | MEint4252_CDS_2119 | -